One subsystem of Generated by homology with MetaCyc database (JunGeng/Microbiota-D3), a genome-scale metabolic model of Segatella copri DSM 18205: 3 reactions and 4 genes.

1. hydroxyethylthiazole kinase, EC 2.7.1.50
   ATP + 5-(2-hydroxyethyl)-4-methylthiazole -> ADP + H+ + 4-methyl-5-(2-phosphooxyethyl)thiazole  (system)
   Genes: thiM
   Rhea 24213; KEGG R04448

2. TMP diphosphorylase;thiamine-phosphate diphosphorylase;thiamine monophosphate pyrophosphorylase;thiamine phosphate synthase, EC 2.5.1.3
   4-amino-2-methyl-5-(diphosphooxymethyl)pyrimidine + H+ + 4-methyl-5-(2-phosphooxyethyl)thiazole -> diphosphate + thiamine phosphate  (system)
   Genes: LK433_RS11485 or LK433_RS00980
   Rhea 22329; KEGG R03223

3. thiamine-monophosphate kinase;thiamine monophosphate kinase, EC 2.7.4.16
   ATP + thiamine phosphate -> ADP + thiamine diphosphate  (system)
   Genes: WP_006846277.1
   Rhea 15914; KEGG R00617

Subsystem: thiamine salvage II